One subsystem of GCA_000018045.1 (dienerlab/2026_strain_course), a genome-scale metabolic model of an organism or community that the file does not name: 4 reactions and 9 genes.

1. Ferulate:CoA ligase (AMP-forming), EC 6.2.1.34
   ATP + CoA + Ferulate → PPi + H+ + AMP + Feruloyl-CoA  (cytosol)
   Genes: CP000822_1_983
   KEGG R02194; MetaNetX MNXR99582

2. trans-Cinnamate:CoA ligase (AMP-forming), EC 6.2.1.-, 6.2.1.12
   ATP + CoA + (E)-Cinnamate → PPi + H+ + AMP + Cinnamoyl-CoA  (cytosol)
   Genes: CP000822_1_2785
   KEGG R02255; MetaNetX MNXR107411

3. vanillin:NAD oxidoreductase, EC 1.2.1.67
   H2O + NAD + Vanillin → 2 H+ + NADH + Vanillate  (cytosol)
   Genes: CP000822_1_1206 or CP000822_1_1231 or CP000822_1_1289 or CP000822_1_2136 or CP000822_1_3338 or CP000822_1_3857 or CP000822_1_4186
   KEGG R05699; MetaNetX MNXR105208

4. Vanillin: NAD oxidoreductase (34dhbald), EC 1.2.1.67
   H2O + NAD + Protocatechualdehyde ⇌ H+ + NADH + Protocatechuate  (cytosol)
   Genes: CP000822_1_1206 or CP000822_1_1231 or CP000822_1_1289 or CP000822_1_2136 or CP000822_1_3338 or CP000822_1_3857 or CP000822_1_4186

Genes: CP000822_1_983, CP000822_1_2785, CP000822_1_1206, CP000822_1_1231, CP000822_1_1289, CP000822_1_2136, CP000822_1_3338, CP000822_1_3857, CP000822_1_4186

Subsystem: 4-coumarate degradation (aerobic)